Lactobacillus taiwanensis strain 103a (Tjmoutinho/Lactobacillus): Histidine metabolism
Organism: Lactobacillus taiwanensis
4 reactions and 4 genes.
The model file names no subsystems; reactions are grouped by the subsystem or pathway that their identifiers have in BiGG, VMH, KEGG or MetaCyc, so a group may be only a fragment of its pathway.

- H2O + Anserine <-> beta-Alanine + 1-Methylhistidine in the cytosol. beta-Alanyl-N(pai)-methyl-L-histidine hydrolase (EC 3.4.13.20, 3.4.13.5), encoded by 508451_._26_._peg_._1328.
- H2O + N-Formyl-L-aspartate <-> L-Aspartate + Formate in the cytosol. N-Formyl-L-aspartate amidohydrolase (EC 3.5.1.15, 3.5.1.8), encoded by 508451_._26_._peg_._912.
- H+ + L-Histidine <-> CO2 + Histamine in the cytosol. L-histidine carboxy-lyase (histamine-forming) (EC 4.1.1.22, 4.1.1.28), encoded by 508451_._26_._peg_._911.
- L-Glutamate + 5-Formiminotetrahydrofolate <-> Tetrahydrofolate + N-Formimino-L-glutamate in the cytosol. 5-Formiminotetrahydrofolate:L-glutamate N-formiminotransferase (EC 2.1.2.5), encoded by 508451_._26_._peg_._1058.

Genes: 508451_._26_._peg_._1328, 508451_._26_._peg_._912, 508451_._26_._peg_._911, 508451_._26_._peg_._1058